Protein processing in endoplasmic reticulum - Clostridium sp. SY8519
KEGG pathway cls04141
Organism: Clostridium sp. SY8519 (Prokaryotes > Bacteria > Clostridia > Clostridium)
Derived from the reference map by orthology, which does not show that the pathway is active here.
Only part of this genome's gene assignments is listed here.
Class: Genetic Information Processing > Folding, sorting and degradation

Genes:
- HtpG (CXIVA_21390): molecular chaperone HtpG [K04079]
